Pathway: Tyrosine metabolism - Salmonella enterica subsp. enterica serovar Typhi Ty21a
KEGG pathway sent00350
Organism: Salmonella enterica subsp. enterica serovar Typhi Ty21a (Prokaryotes > Bacteria > Enterobacteria > Salmonella)
Derived from the reference map by orthology, which does not show that the pathway is active here.
Class: Metabolism > Amino acid metabolism

## Homoprotocatechuate degradation, homoprotocatechuate => 2-oxohept-3-enedioate (module M00533, partly present)
1) 3,4-Dihydroxyphenylacetate <=> 2-Hydroxy-5-carboxymethylmuconate semialdehyde. 3,4-Dihydroxyphenylacetate + Oxygen <=> 2-Hydroxy-5-carboxymethylmuconate semialdehyde (R03303, EC 1.13.11.15). Catalysed by 3,4-dihydroxyphenylacetate 2,3-dioxygenase: TY21A_09240.
2) 2-Hydroxy-5-carboxymethylmuconate semialdehyde <=> 5-Carboxymethyl-2-hydroxymuconate. Reaction R04418. No gene is listed for this step.
3) 5-Carboxymethyl-2-hydroxymuconate <=> 5-Carboxy-2-oxohept-3-enedioate (R04379, EC 5.3.3.10). Catalysed by 5-carboxymethyl-2-hydroxymuconate isomerase: TY21A_09235.
4) 5-Carboxy-2-oxohept-3-enedioate => 2-Hydroxyhepta-2,4-dienedioate. 5-Carboxy-2-oxohept-3-enedioate <=> 2-Hydroxyhepta-2,4-dienedioate + CO2 (R04380, EC 4.1.1.68). Catalysed by 5-oxopent-3-ene-1,2,5-tricarboxylate decarboxylase / 2-hydroxyhepta-2,4-diene-1,7-dioate isomerase: TY21A_09255.
5) 2-Hydroxyhepta-2,4-dienedioate <=> 2-Oxohept-3-enedioate. 2-Oxohept-3-enedioate <=> 2-Hydroxyhepta-2,4-dienedioate (R04134, EC 5.3.3.-). Catalysed by 5-oxopent-3-ene-1,2,5-tricarboxylate decarboxylase / 2-hydroxyhepta-2,4-diene-1,7-dioate isomerase: TY21A_09255.

## Further reactions
  L-Tyrosine <=> 3-(4-Hydroxyphenyl)pyruvate. L-Tyrosine + 2-Oxoglutarate <=> 3-(4-Hydroxyphenyl)pyruvate + L-Glutamate (R00734, EC 2.6.1.1, 2.6.1.57, 2.6.1.9). Catalysed by aspartate aminotransferase: TY21A_09855; histidinol-phosphate aminotransferase: TY21A_04055; aromatic-amino-acid transaminase: TY21A_21115.
  4-Maleylacetoacetate <=> 4-Fumarylacetoacetate (R03181, EC 5.2.1.2). Catalysed by maleylacetoacetate isomerase: TY21A_03465.
  3,4-Dihydroxyphenylacetaldehyde => 3,4-Dihydroxyphenylacetate. 3,4-Dihydroxyphenylacetaldehyde + NAD+ + H2O <=> 3,4-Dihydroxyphenylacetate + NADH + H+ (R03300, EC 1.2.1.39). Catalysed by phenylacetaldehyde dehydrogenase: TY21A_15405.
  4-Hydroxyphenylacetaldehyde <=> 4-Hydroxyphenylacetate. 4-Hydroxyphenylacetaldehyde + NAD+ + H2O <=> 4-Hydroxyphenylacetate + NADH + H+ (R02695, EC 1.2.1.39). Catalysed by phenylacetaldehyde dehydrogenase: TY21A_15405.
  2,5-Dihydroxybenzoate => Maleylpyruvate. 2,5-Dihydroxybenzoate + Oxygen <=> Maleylpyruvate (R02656, EC 1.13.11.4). Catalysed by gentisate 1,2-dioxygenase: TY21A_03455.
  3-Fumarylpyruvate => Pyruvate + Fumarate. 3-Fumarylpyruvate + H2O <=> Fumarate + Pyruvate (R01085, EC 3.7.1.20). Catalysed by fumarylpyruvate hydrolase: TY21A_03460.
  4-Hydroxyphenylacetate => 3,4-Dihydroxyphenylacetate. 4-Hydroxyphenylacetate + Oxygen + NADH + H+ <=> 3,4-Dihydroxyphenylacetate + NAD+ + H2O (R02698, EC 1.14.14.9). Catalysed by 4-hydroxyphenylacetate 3-monooxygenase: TY21A_09265; flavin reductase (NADH): TY21A_09270.
  2-Hydroxyhepta-2,4-dienedioate => 2,4-Dihydroxyhept-2-enedioate. 2-Hydroxyhepta-2,4-dienedioate + H2O <=> 2,4-Dihydroxyhept-2-enedioate (R06897, EC 4.2.1.-). Catalysed by 2-oxo-hept-3-ene-1,7-dioate hydratase: TY21A_09230.
  2,4-Dihydroxyhept-2-enedioate => Succinate semialdehyde. Succinate semialdehyde + Pyruvate <=> 2,4-Dihydroxyhept-2-enedioate (R01647, EC 4.1.2.52). Catalysed by 4-hydroxy-2-oxoheptanedioate aldolase: TY21A_09225.
  Succinate semialdehyde => Succinate. Succinate semialdehyde + NAD+ + H2O <=> Succinate + NADH + H+ (R00713, EC 1.2.1.16). Catalysed by succinate-semialdehyde dehydrogenase / glutarate-semialdehyde dehydrogenase: gabD (TY21A_13605).
  Succinate semialdehyde => Succinate. Succinate semialdehyde + NADP+ + H2O <=> Succinate + NADPH + H+ (R00714, EC 1.2.1.16, 1.2.1.79). Catalysed by succinate-semialdehyde dehydrogenase / glutarate-semialdehyde dehydrogenase: gabD.
  2-Oxohept-3-enedioate => 2,4-Dihydroxyhept-2-enedioate. 2-Oxohept-3-enedioate + H2O <=> 2,4-Dihydroxyhept-2-enedioate (R04132, EC 4.2.1.-). Catalysed by 2-oxo-hept-3-ene-1,7-dioate hydratase: TY21A_09230.
  3-Hydroxyphenylacetate => 3,4-Dihydroxyphenylacetate. 3-Hydroxyphenylacetate + Oxygen + NADH + H+ <=> 3,4-Dihydroxyphenylacetate + NAD+ + H2O (R03299, EC 1.14.14.9). Catalysed by 4-hydroxyphenylacetate 3-monooxygenase: TY21A_09265; flavin reductase (NADH): TY21A_09270.
  3,4-Dihydroxyphenylethyleneglycol <=> 3,4-Dihydroxymandelaldehyde. 3,4-Dihydroxyphenylethyleneglycol + NAD+ <=> 3,4-Dihydroxymandelaldehyde + NADH + H+ (R04880, EC 1.1.1.1). Catalysed by alcohol dehydrogenase: TY21A_18075; acetaldehyde dehydrogenase / alcohol dehydrogenase: TY21A_08435; alcohol dehydrogenase, propanol-preferring: TY21A_07535.

## Compounds on the reference map, across all species
Pyruvate; Succinate; L-Tyrosine; Fumarate; Phenol; Acetoacetate; Succinate semialdehyde; 3,4-Dihydroxy-L-phenylalanine; Tyramine; Hydroquinone; Homogentisate; L-Noradrenaline; 2,5-Dihydroxybenzoate; 4-Hydroxyphenylacetate; L-Adrenaline; 4-Coumarate; Dopaquinone; 4-Maleylacetoacetate; 3,5-Diiodo-L-tyrosine; 4-Fumarylacetoacetate; 3,4-Dihydroxyphenylacetate; 3-(4-Hydroxyphenyl)pyruvate; Maleic acid; L-Dopachrome; Thyroxine; Rosmarinate; Maleylpyruvate; N-Methyltyramine; Triiodothyronine; 3-Fumarylpyruvate; 3-Iodo-L-tyrosine; 2-Oxohept-3-enedioate; 4-Chlorophenylacetate; Dopamine; 4-Hydroxyphenylacetaldehyde; (R)-3-(4-Hydroxyphenyl)lactate; 3,4-Dihydroxyphenylacetaldehyde; 3-(3,4-Dihydroxyphenyl)pyruvate; 5-Carboxy-2-oxohept-3-enedioate; 5,6-Dihydroxyindole-2-carboxylate; 5-Carboxymethyl-2-hydroxymuconate; 3-Amino-3-(4-hydroxyphenyl)propanoate; 2-Hydroxy-5-carboxymethylmuconate semialdehyde; 4-(L-Alanin-3-yl)-2-hydroxy-cis,cis-muconate 6-semialdehyde; 5-(L-Alanin-3-yl)-2-hydroxy-cis,cis-muconate 6-semialdehyde; 4-Hydroxyphenylacetyl-CoA; 2-Hydroxy-3-(4-hydroxyphenyl)propenoate; 3,4-Dihydroxyphenylethyleneglycol; 3,4-Dihydroxymandelaldehyde; 5,6-Dihydroxyindole; Indole-5,6-quinone; 3,4-Dihydroxymandelate; 3-Methoxy-4-hydroxyphenylacetaldehyde; Homovanillate; 3-Methoxy-4-hydroxyphenylglycolaldehyde; 3-Methoxy-4-hydroxymandelate; Gentisate aldehyde; 3-Methoxytyramine; L-Metanephrine; L-Normetanephrine; 3-Hydroxyphenylacetate; 3-Methoxy-4-hydroxyphenylethyleneglycol; 4-Hydroxyphenylacetylglutamic acid; p-Hydroxyphenylacetylglycine; 2-Hydroxyhepta-2,4-dienedioate; 2-Carboxy-2,3-dihydro-5,6-dihydroxyindole; 4-Hydroxyphenylethanol; Salidroside; Stizolobate; Stizolobinate; Hordenine; 2,4-Dihydroxyhept-2-enedioate; 3,4-Dihydroxyphenylpropanoate; Cysteinyldopa; Phaeomelanin; Eumelanin; 5,6-Indolequinone-2-carboxylic acid; (R)-3-(3,4-Dihydroxyphenyl)lactate; Atromentin

## Related pathways
  Citrate cycle (TCA cycle); Phenylalanine metabolism; Phenylalanine, tyrosine and tryptophan biosynthesis; Pyruvate metabolism; Butanoate metabolism
